# Carbon metabolism - Saccharomyces paradoxus
KEGG pathway spao01200
Organism: Saccharomyces paradoxus (Eukaryotes > Fungi > Ascomycetes > Saccharomycetes)
The steps and any description are KEGG's general ones. This genome's genes are matched to them by orthology.
Class: Pathway map

[Pentose phosphate pathway (Pentose phosphate cycle) (module M00004, complete in this genome)]
(1) beta-D-Glucose 6-phosphate => D-Glucono-1,5-lactone 6-phosphate. beta-D-Glucose 6-phosphate + NADP+ <=> D-Glucono-1,5-lactone 6-phosphate + NADPH + H+ (R02736, EC 1.1.1.363, 1.1.1.49). Catalysed by glucose-6-phosphate 1-dehydrogenase: SPAR_N00870. Alternatively: beta-D-Glucose 6-phosphate + NAD+ <=> D-Glucono-1,5-lactone 6-phosphate + NADH + H+ (R10907, EC 1.1.1.363). Catalysed by glucose-6-phosphate 1-dehydrogenase: SPAR_N00870.
(2) D-Glucono-1,5-lactone 6-phosphate => 6-Phospho-D-gluconate. D-Glucono-1,5-lactone 6-phosphate + H2O <=> 6-Phospho-D-gluconate (R02035, EC 3.1.1.31). Catalysed by 6-phosphogluconolactonase: SPAR_C01200, SPAR_G04570, SPAR_H02040, SPAR_N03360.
(3) 6-Phospho-D-gluconate => D-Ribulose 5-phosphate. 6-Phospho-D-gluconate + NADP+ <=> D-Ribulose 5-phosphate + CO2 + NADPH + H+ (R01528, EC 1.1.1.44). Catalysed by 6-phosphogluconate dehydrogenase: SPAR_G04650, SPAR_H02240. Alternatively: 6-Phospho-D-gluconate + NAD+ <=> D-Ribulose 5-phosphate + CO2 + NADH + H+ (R10221, EC 1.1.1.343). Catalysed by 6-phosphogluconate dehydrogenase: SPAR_G04650, SPAR_H02240.
(4) D-Ribulose 5-phosphate <=> D-Xylulose 5-phosphate (R01529, EC 5.1.3.1). Catalysed by ribulose-phosphate 3-epimerase: SPAR_J00900.
(5) From the product of step 3: D-Ribulose 5-phosphate <=> D-Ribose 5-phosphate. D-Ribose 5-phosphate <=> D-Ribulose 5-phosphate (R01056, EC 5.3.1.6). Catalysed by ribose 5-phosphate isomerase A: SPAR_O02300.
(6) D-Ribose 5-phosphate + D-Xylulose 5-phosphate <=> Sedoheptulose 7-phosphate + D-Glyceraldehyde 3-phosphate. Sedoheptulose 7-phosphate + D-Glyceraldehyde 3-phosphate <=> D-Ribose 5-phosphate + D-Xylulose 5-phosphate (R01641, EC 2.2.1.1). Catalysed by transketolase: SPAR_B02170, SPAR_P03290.
(7) Sedoheptulose 7-phosphate + D-Glyceraldehyde 3-phosphate <=> D-Erythrose 4-phosphate + D-Fructose 6-phosphate (R08575, EC 2.2.1.2). Catalysed by transaldolase: SPAR_G02700, SPAR_L03660.
(8) D-Erythrose 4-phosphate + D-Xylulose 5-phosphate <=> D-Fructose 6-phosphate + D-Glyceraldehyde 3-phosphate. D-Fructose 6-phosphate + D-Glyceraldehyde 3-phosphate <=> D-Erythrose 4-phosphate + D-Xylulose 5-phosphate (R01067, EC 2.2.1.1). Catalysed by transketolase: SPAR_B02170, SPAR_P03290.
(9) D-Fructose 6-phosphate <=> alpha-D-Glucose 6-phosphate. alpha-D-Glucose 6-phosphate <=> D-Fructose 6-phosphate (R13199, EC 5.3.1.9). Catalysed by glucose-6-phosphate isomerase: SPAR_B02950.
(10) alpha-D-Glucose 6-phosphate <=> beta-D-Glucose 6-phosphate (R02739, EC 5.3.1.9). Catalysed by glucose-6-phosphate isomerase: SPAR_B02950.

[Glycolysis (Embden-Meyerhof pathway), glucose => pyruvate (module M00001, complete in this genome)]
(1) alpha-D-Glucose => alpha-D-Glucose 6-phosphate. ATP + alpha-D-Glucose <=> ADP + alpha-D-Glucose 6-phosphate (R01786, EC 2.7.1.1). Catalysed by hexokinase: SPAR_C00260, SPAR_D06900, SPAR_F01140, SPAR_G00080, SPAR_L04490.
(2) alpha-D-Glucose 6-phosphate <=> D-Fructose 6-phosphate. Reaction R13199 (SPAR_B02950), as in step 9 of module M00004.
(3) D-Fructose 6-phosphate => D-Fructose 1,6-bisphosphate. ATP + D-Fructose 6-phosphate <=> ADP + D-Fructose 1,6-bisphosphate (R00756, EC 2.7.1.11). Catalysed by 6-phosphofructokinase 1: SPAR_G04500, SPAR_M03210.
(4) D-Fructose 1,6-bisphosphate <=> Glycerone phosphate + D-Glyceraldehyde 3-phosphate (R01068, EC 4.1.2.13). Catalysed by fructose-bisphosphate aldolase, class II: SPAR_K01510.
(5) Glycerone phosphate <=> D-Glyceraldehyde 3-phosphate. D-Glyceraldehyde 3-phosphate <=> Glycerone phosphate (R01015, EC 5.3.1.1). Catalysed by triosephosphate isomerase (TIM): SPAR_D02670.
(6) D-Glyceraldehyde 3-phosphate <=> 3-Phospho-D-glyceroyl phosphate. D-Glyceraldehyde 3-phosphate + Orthophosphate + NAD+ <=> 3-Phospho-D-glyceroyl phosphate + NADH + H+ (R01061, EC 1.2.1.12). Catalysed by glyceraldehyde 3-phosphate dehydrogenase (phosphorylating): SPAR_G04040, SPAR_G04050, SPAR_J01500, SPAR_J01990.
(7) 3-Phospho-D-glyceroyl phosphate <=> 3-Phospho-D-glycerate. ATP + 3-Phospho-D-glycerate <=> ADP + 3-Phospho-D-glyceroyl phosphate (R01512, EC 2.7.2.3). Catalysed by phosphoglycerate kinase: SPAR_C00680.
(8) 3-Phospho-D-glycerate <=> 2-Phospho-D-glycerate. 2-Phospho-D-glycerate <=> 3-Phospho-D-glycerate (R01518, EC 5.4.2.11). Catalysed by 2,3-bisphosphoglycerate-dependent phosphoglycerate mutase: SPAR_D02050, SPAR_K00660, SPAR_O00960.
(9) 2-Phospho-D-glycerate <=> Phosphoenolpyruvate. 2-Phospho-D-glycerate <=> Phosphoenolpyruvate + H2O (R00658, EC 4.2.1.11). Catalysed by enolase 1/2/3: SPAR_G04630, SPAR_H02150.
(10) Phosphoenolpyruvate => Pyruvate. ATP + Pyruvate <=> ADP + Phosphoenolpyruvate (R00200, EC 2.7.1.40). Catalysed by pyruvate kinase: SPAR_A00260, SPAR_O04500.

[Citrate cycle (TCA cycle, Krebs cycle) (module M00009, complete in this genome)]
(1) Acetyl-CoA + Oxaloacetate <=> Citrate. Citrate + CoA <=> Acetyl-CoA + H2O + Oxaloacetate (R00351, EC 2.3.3.1). Catalysed by citrate synthase: SPAR_C00630, SPAR_N03040, SPAR_P02630.
(2) Citrate => Isocitrate. Citrate <=> cis-Aconitate + H2O (R01325, EC 4.2.1.3). Catalysed by aconitate hydratase: SPAR_L03220. Then: Isocitrate <=> cis-Aconitate + H2O (R01900, EC 4.2.1.3). Catalysed by aconitate hydratase: SPAR_L03220. Alternatively: Citrate <=> Isocitrate (R01324, EC 4.2.1.3). Catalysed by aconitate hydratase: SPAR_L03220.
(3) Isocitrate => 2-Oxoglutarate. Isocitrate + NADP+ <=> Oxalosuccinate + NADPH + H+ (R01899, EC 1.1.1.42). Catalysed by isocitrate dehydrogenase: SPAR_D01680, SPAR_L02090, SPAR_N02950. Then: Oxalosuccinate <=> 2-Oxoglutarate + CO2 (R00268, EC 1.1.1.42). Catalysed by isocitrate dehydrogenase: SPAR_D01680, SPAR_L02090, SPAR_N02950. Alternatively: Isocitrate + NADP+ <=> 2-Oxoglutarate + CO2 + NADPH + H+ (R00267, EC 1.1.1.42). Catalysed by isocitrate dehydrogenase: SPAR_D01680, SPAR_L02090, SPAR_N02950. Alternatively: Isocitrate + NAD+ <=> 2-Oxoglutarate + CO2 + NADH + H+ (R00709, EC 1.1.1.41). Catalysed by isocitrate dehydrogenase (NAD+): SPAR_N02690, SPAR_O02670.
(4) 2-Oxoglutarate + Enzyme N6-(lipoyl)lysine => [Dihydrolipoyllysine-residue succinyltransferase] S-succinyldihydrolipoyllysine. 2-Oxoglutarate + Thiamin diphosphate <=> 3-Carboxy-1-hydroxypropyl-ThPP + CO2 (R00621, EC 1.2.4.2). Catalysed by 2-oxoglutarate dehydrogenase E1 component: SPAR_I00450. Then: 3-Carboxy-1-hydroxypropyl-ThPP + Enzyme N6-(lipoyl)lysine <=> [Dihydrolipoyllysine-residue succinyltransferase] S-succinyldihydrolipoyllysine + Thiamin diphosphate (R03316, EC 1.2.4.2). Catalysed by 2-oxoglutarate dehydrogenase E1 component: SPAR_I00450. Alternatively: 2-Oxoglutarate + Enzyme N6-(lipoyl)lysine <=> [Dihydrolipoyllysine-residue succinyltransferase] S-succinyldihydrolipoyllysine + CO2 (R01700, EC 1.2.4.2). Catalysed by 2-oxoglutarate dehydrogenase E1 component: SPAR_I00450.
(5) [Dihydrolipoyllysine-residue succinyltransferase] S-succinyldihydrolipoyllysine => Succinyl-CoA + Enzyme N6-(dihydrolipoyl)lysine. Succinyl-CoA + Enzyme N6-(dihydrolipoyl)lysine <=> CoA + [Dihydrolipoyllysine-residue succinyltransferase] S-succinyldihydrolipoyllysine (R02570, EC 2.3.1.61). Catalysed by 2-oxoglutarate dehydrogenase E2 component (dihydrolipoamide succinyltransferase): SPAR_D03570.
(6) Enzyme N6-(dihydrolipoyl)lysine => Enzyme N6-(lipoyl)lysine. Enzyme N6-(dihydrolipoyl)lysine + NAD+ <=> Enzyme N6-(lipoyl)lysine + NADH + H+ (R07618, EC 1.8.1.4). Catalysed by dihydrolipoyl dehydrogenase: SPAR_F00440.
(7) Succinyl-CoA <=> Succinate. GTP + Succinate + CoA <=> GDP + Orthophosphate + Succinyl-CoA (R00432, EC 6.2.1.4). Catalysed by succinyl-CoA synthetase alpha subunit: SPAR_O02720; succinyl-CoA synthetase beta subunit: SPAR_G04530. Alternatively: ITP + Succinate + CoA <=> IDP + Orthophosphate + Succinyl-CoA (R00727, EC 6.2.1.4). Catalysed by succinyl-CoA synthetase alpha subunit: SPAR_O02720; succinyl-CoA synthetase beta subunit: SPAR_G04530.
(8) Succinate <=> Fumarate. Quinone + Succinate <=> Hydroquinone + Fumarate (R02164, EC 1.3.5.1). Catalysed by succinate dehydrogenase (ubiquinone) flavoprotein subunit: SPAR_J01610, SPAR_K00700; succinate dehydrogenase (ubiquinone) iron-sulfur subunit: SPAR_L00200; succinate dehydrogenase (ubiquinone) cytochrome b560 subunit: SPAR_K00760, SPAR_M02340; succinate dehydrogenase (ubiquinone) membrane anchor subunit: SPAR_D03840, SPAR_L02028.
(9) Fumarate <=> (S)-Malate. (S)-Malate <=> Fumarate + H2O (R01082, EC 4.2.1.2). Catalysed by fumarate hydratase, class II: SPAR_P00170.
(10) (S)-Malate <=> Oxaloacetate. (S)-Malate + NAD+ <=> Oxaloacetate + NADH + H+ (R00342, EC 1.1.1.37). Catalysed by malate dehydrogenase: SPAR_D01580, SPAR_K01270, SPAR_O00300.

[Glyoxylate cycle (module M00012, complete in this genome)]
(1) Acetyl-CoA + Oxaloacetate <=> Citrate. Reaction R00351 (SPAR_C00630, SPAR_N03040, SPAR_P02630), as in step 1 of module M00009.
(2) Citrate => cis-Aconitate. Reaction R01325 (SPAR_L03220), as in step 2 of module M00009.
(3) cis-Aconitate => Isocitrate. Reaction R01900 (SPAR_L03220), as in step 2 of module M00009.
(4) Isocitrate => Glyoxylate. Isocitrate <=> Succinate + Glyoxylate (R00479, EC 4.1.3.1). Catalysed by isocitrate/methylisocitrate lyase: SPAR_E01400, SPAR_P02680.
(5) Acetyl-CoA + Glyoxylate <=> (S)-Malate. (S)-Malate + CoA <=> Acetyl-CoA + H2O + Glyoxylate (R00472, EC 2.3.3.9). Catalysed by malate synthase: SPAR_I01860, SPAR_N01970.
(6) (S)-Malate <=> Oxaloacetate. Reaction R00342 (SPAR_D01580, SPAR_K01270, SPAR_O00300), as in step 10 of module M00009.

[Glycine cleavage system (module M00621, complete in this genome)]
(1) Glycine + Lipoylprotein <=> [Protein]-S8-aminomethyldihydrolipoyllysine + CO2 (R03425, EC 1.4.4.2). Catalysed by glycine cleavage system P protein (glycine dehydrogenase): SPAR_M03040.
(2) [Protein]-S8-aminomethyldihydrolipoyllysine + Tetrahydrofolate <=> Dihydrolipoylprotein + 5,10-Methylenetetrahydrofolate + Ammonia (R04125, EC 2.1.2.10). Catalysed by glycine cleavage system T protein (aminomethyltransferase): SPAR_D02400.
(3) Dihydrolipoylprotein => Lipoylprotein. Dihydrolipoylprotein + NAD+ <=> Lipoylprotein + NADH + H+ (R03815, EC 1.8.1.4). Catalysed by dihydrolipoyl dehydrogenase: SPAR_F00440.
(4) From the substrate of step 2: Glycine + Tetrahydrofolate => Ammonia + 5,10-Methylenetetrahydrofolate. Glycine + Tetrahydrofolate + NAD+ <=> 5,10-Methylenetetrahydrofolate + Ammonia + CO2 + NADH + H+ (R01221, EC 1.4.1.27). Catalysed by glycine cleavage system P protein (glycine dehydrogenase): SPAR_M03040; dihydrolipoyl dehydrogenase: SPAR_F00440; glycine cleavage system T protein (aminomethyltransferase): SPAR_D02400; glycine cleavage system H protein: SPAR_A00200.

[Serine biosynthesis, glycerate-3P => serine (module M00020, complete in this genome)]
(1) 3-Phospho-D-glycerate => 3-Phosphonooxypyruvate. 3-Phospho-D-glycerate + NAD+ <=> 3-Phosphonooxypyruvate + NADH + H+ (R01513, EC 1.1.1.95). Catalysed by D-3-phosphoglycerate dehydrogenase / 2-oxoglutarate reductase: SPAR_E01580, SPAR_I00900.
(2) 3-Phosphonooxypyruvate => O-Phospho-L-serine. O-Phospho-L-serine + 2-Oxoglutarate <=> 3-Phosphonooxypyruvate + L-Glutamate (R04173, EC 2.6.1.52). Catalysed by phosphoserine aminotransferase: SPAR_O03100.
(3) O-Phospho-L-serine => L-Serine. O-Phospho-L-serine + H2O <=> L-Serine + Orthophosphate (R00582, EC 3.1.3.3). Catalysed by phosphoserine phosphatase: SPAR_G04210.

[Reductive pentose phosphate cycle (Calvin cycle) (module M00165, partly present)]
(1) CO2 + D-Ribulose 1,5-bisphosphate => 3-Phospho-D-glycerate. Reaction R00024. No gene is listed for this step.
(2) 3-Phospho-D-glycerate <=> 3-Phospho-D-glyceroyl phosphate. Reaction R01512 (SPAR_C00680), as in step 7 of module M00001.
(3) 3-Phospho-D-glyceroyl phosphate <=> D-Glyceraldehyde 3-phosphate. Reaction R01061 (SPAR_G04040, SPAR_G04050, SPAR_J01500, SPAR_J01990), as in step 6 of module M00001.
(4) D-Glyceraldehyde 3-phosphate <=> Glycerone phosphate. Reaction R01015 (SPAR_D02670), as in step 5 of module M00001.
(5) D-Glyceraldehyde 3-phosphate + Glycerone phosphate <=> D-Fructose 1,6-bisphosphate. Reaction R01068 (SPAR_K01510), as in step 4 of module M00001.
(6) D-Fructose 1,6-bisphosphate => D-Fructose 6-phosphate. D-Fructose 1,6-bisphosphate + H2O <=> D-Fructose 6-phosphate + Orthophosphate (R00762, EC 3.1.3.11). Catalysed by fructose-1,6-bisphosphatase I: SPAR_L03870.
(7) D-Fructose 6-phosphate + D-Glyceraldehyde 3-phosphate <=> D-Erythrose 4-phosphate + D-Xylulose 5-phosphate. Reaction R01067 (SPAR_B02170, SPAR_P03290), as in step 8 of module M00004.
(8) D-Erythrose 4-phosphate + Glycerone phosphate => Sedoheptulose 1,7-bisphosphate. Sedoheptulose 1,7-bisphosphate <=> Glycerone phosphate + D-Erythrose 4-phosphate (R01829, EC 4.1.2.13). Catalysed by fructose-bisphosphate aldolase, class II: SPAR_K01510.
(9) From the product of step 7: D-Erythrose 4-phosphate + D-Fructose 6-phosphate <=> Sedoheptulose 7-phosphate + D-Glyceraldehyde 3-phosphate. Reaction R08575 (SPAR_G02700, SPAR_L03660), as in step 7 of module M00004.
(10) From the product of step 8: Sedoheptulose 1,7-bisphosphate => Sedoheptulose 7-phosphate. Reaction R01845. No gene is listed for this step.
(11) Sedoheptulose 7-phosphate + D-Glyceraldehyde 3-phosphate <=> D-Ribose 5-phosphate + D-Xylulose 5-phosphate. Reaction R01641 (SPAR_B02170, SPAR_P03290), as in step 6 of module M00004.
(12) D-Ribose 5-phosphate <=> D-Ribulose 5-phosphate. Reaction R01056 (SPAR_O02300), as in step 5 of module M00004.
(13) From the product of step 11: D-Xylulose 5-phosphate <=> D-Ribulose 5-phosphate. Reaction R01529 (SPAR_J00900), as in step 4 of module M00004.
(14) D-Ribulose 5-phosphate => D-Ribulose 1,5-bisphosphate. Reaction R01523. No gene is listed for this step.

[Photorespiration (module M00532, partly present)]
(1) D-Ribulose 1,5-bisphosphate => 2-Phosphoglycolate + 3-Phospho-D-glycerate. Reaction R03140. No gene is listed for this step.
(2) 2-Phosphoglycolate => Glycolate. Reaction R01334. No gene is listed for this step.
(3) Glycolate + Oxygen => Glyoxylate + Hydrogen peroxide. Reaction R00475. No gene is listed for this step.
(4) Hydrogen peroxide => Oxygen. 2 Hydrogen peroxide <=> Oxygen + 2 H2O (R00009, EC 1.11.1.6). Catalysed by catalase: SPAR_D04520, SPAR_G03090.
(5) From the product of step 3: Glyoxylate + L-Glutamate => 2-Oxoglutarate + Glycine. Glycine + 2-Oxoglutarate <=> Glyoxylate + L-Glutamate (R00372, EC 2.6.1.44). Catalysed by alanine-glyoxylate transaminase / serine-glyoxylate transaminase / serine-pyruvate transaminase: SPAR_F00330.
  Alternative to step 5: Glyoxylate => Glycine. L-Alanine + Glyoxylate <=> Pyruvate + Glycine (R00369, EC 2.6.1.44). Catalysed by alanine-glyoxylate transaminase / serine-glyoxylate transaminase / serine-pyruvate transaminase: SPAR_F00330.
(6) Glycine => L-Serine. 5,10-Methylenetetrahydrofolate + Glycine + H2O <=> Tetrahydrofolate + L-Serine (R00945, EC 2.1.2.1). Catalysed by glycine hydroxymethyltransferase: SPAR_B03600, SPAR_L01140.
(7) L-Serine + Glyoxylate <=> Hydroxypyruvate + Glycine (R00588, EC 2.6.1.45). Catalysed by alanine-glyoxylate transaminase / serine-glyoxylate transaminase / serine-pyruvate transaminase: SPAR_F00330.
(8) Hydroxypyruvate => D-Glycerate. Reaction R01388 or R01392. No gene is listed for this step.
(9) D-Glycerate => 3-Phospho-D-glycerate. ATP + D-Glycerate <=> ADP + 3-Phospho-D-glycerate (R01514, EC 2.7.1.31). Catalysed by D-glycerate 3-kinase: SPAR_G04180.
(10) From the product of step 7: Glycine => Ammonia. Reaction R01221 (SPAR_M03040, SPAR_F00440, SPAR_D02400, SPAR_A00200), as in step 4 of module M00621.

[C4-dicarboxylic acid cycle, NAD - malic enzyme type (module M00171, partly present)]
(1) Phosphoenolpyruvate => Oxaloacetate. Reaction R00345. No gene is listed for this step.
(2) Oxaloacetate <=> L-Aspartate. L-Aspartate + 2-Oxoglutarate <=> Oxaloacetate + L-Glutamate (R00355, EC 2.6.1.1). Catalysed by aspartate aminotransferase, cytoplasmic: SPAR_L00840; aspartate aminotransferase, mitochondrial: SPAR_K01070.
(3) L-Aspartate <=> Oxaloacetate. Reaction R00355 (SPAR_L00840, SPAR_K01070), as in step 2 of module M00171.
(4) Oxaloacetate <=> (S)-Malate. Reaction R00342 (SPAR_D01580, SPAR_K01270, SPAR_O00300), as in step 10 of module M00009.
(5) (S)-Malate <=> Pyruvate. (S)-Malate + NAD+ <=> Pyruvate + CO2 + NADH + H+ (R00214, EC 1.1.1.38). Catalysed by malate dehydrogenase (oxaloacetate-decarboxylating): SPAR_K01790.
(6) Pyruvate <=> L-Alanine. L-Alanine + 2-Oxoglutarate <=> Pyruvate + L-Glutamate (R00258, EC 2.6.1.2). Catalysed by alanine transaminase: SPAR_D03240, SPAR_L01420.
(7) L-Alanine <=> Pyruvate. Reaction R00258 (SPAR_D03240, SPAR_L01420), as in step 6 of module M00171.
(8) Pyruvate => Phosphoenolpyruvate. Reaction R00206. No gene is listed for this step.

[Malonate semialdehyde pathway, propanoyl-CoA => acetyl-CoA (module M00013, partly present)]
(1) Propanoyl-CoA => Propenoyl-CoA. Propanoyl-CoA + Oxygen <=> Propenoyl-CoA + Hydrogen peroxide (R12356, EC 1.3.3.6). Catalysed by acyl-CoA oxidase: SPAR_G00530.
(2) Propenoyl-CoA => 3-Hydroxypropionyl-CoA. 3-Hydroxypropionyl-CoA <=> Propenoyl-CoA + H2O (R03045, EC 4.2.1.-). Catalysed by multifunctional beta-oxidation protein: SPAR_K02180.
(3) 3-Hydroxypropionyl-CoA => 3-Hydroxypropanoate. 3-Hydroxypropanoate + CoA <=> 3-Hydroxypropionyl-CoA + H2O (R03158, EC 3.1.2.4). Catalysed by 3-hydroxyisobutyryl-CoA hydrolase: SPAR_D02560.
(4) 3-Hydroxypropanoate => 3-Oxopropanoate. Reaction R01608. No gene is listed for this step.
(5) 3-Oxopropanoate => Acetyl-CoA. Reaction R00705 or R00706. No gene is listed for this step.

[Further reactions]
  Acetoacetyl-CoA <=> Acetyl-CoA. 2 Acetyl-CoA <=> CoA + Acetoacetyl-CoA (R00238, EC 2.3.1.9). Catalysed by acetyl-CoA C-acetyltransferase: SPAR_P02360.
  Pyruvate => Oxaloacetate. ATP + Pyruvate + HCO3- <=> ADP + Orthophosphate + Oxaloacetate (R00344, EC 6.4.1.1). Catalysed by pyruvate carboxylase: SPAR_B03160, SPAR_G01790.
  Acetate => Acetyl-CoA. ATP + Acetate + CoA <=> AMP + Diphosphate + Acetyl-CoA (R00235, EC 6.2.1.1). Catalysed by acetyl-CoA synthetase: SPAR_A00120, SPAR_L02010.
  Glycerone => Glycerone phosphate. ATP + Glycerone <=> ADP + Glycerone phosphate (R01011, EC 2.7.1.29). Catalysed by triose/dihydroxyacetone kinase / FAD-AMP lyase (cyclizing): SPAR_F00070, SPAR_M00620.
  Oxaloacetate => Phosphoenolpyruvate. ATP + Oxaloacetate <=> ADP + Phosphoenolpyruvate + CO2 (R00341, EC 4.1.1.49). Catalysed by phosphoenolpyruvate carboxykinase (ATP): SPAR_K03000.
  O-Acetyl-L-serine + Hydrogen sulfide => L-Cysteine. O-Acetyl-L-serine + Hydrogen sulfide <=> L-Cysteine + Acetate (R00897, EC 2.5.1.47). Catalysed by cysteine synthase: SPAR_G02430; O-acetylhomoserine/O-acetylserine sulfhydrylase: SPAR_L03210.
  D-Ribose 5-phosphate <=> 5-Phospho-alpha-D-ribose 1-diphosphate. ATP + D-Ribose 5-phosphate <=> AMP + 5-Phospho-alpha-D-ribose 1-diphosphate (R01049, EC 2.7.6.1). Catalysed by ribose-phosphate pyrophosphokinase: SPAR_B00400, SPAR_E01780, SPAR_H00310, SPAR_K00400, SPAR_O00910.
  2-Methylcitrate => (Z)-But-2-ene-1,2,3-tricarboxylate. 2-Methylcitrate <=> (Z)-But-2-ene-1,2,3-tricarboxylate + H2O (R04424, EC 4.2.1.79). Catalysed by 2-methylcitrate dehydratase: SPAR_P02640.
  Pyruvate => Acetyl-CoA. Pyruvate + CoA + NAD+ <=> Acetyl-CoA + CO2 + NADH + H+ (R00209, EC 1.2.1.104). Catalysed by pyruvate dehydrogenase E1 component subunit alpha: SPAR_E02520; pyruvate dehydrogenase E1 component subunit beta: SPAR_B03180; dihydrolipoyl dehydrogenase: SPAR_F00440; pyruvate dehydrogenase E2 component (dihydrolipoyllysine-residue acetyltransferase): SPAR_N02390.
  Butanoyl-CoA => Crotonoyl-CoA. Butanoyl-CoA + FAD <=> FADH2 + Crotonoyl-CoA (R01175, EC 1.3.3.6). Catalysed by acyl-CoA oxidase: SPAR_G00530.
  2-Oxoglutarate => Succinyl-CoA. 2-Oxoglutarate + CoA + NAD+ <=> Succinyl-CoA + CO2 + NADH + H+ (R08549, EC 1.2.1.105). Catalysed by 2-oxoglutarate dehydrogenase E1 component: SPAR_I00450; dihydrolipoyl dehydrogenase: SPAR_F00440; 2-oxoglutarate dehydrogenase E2 component (dihydrolipoamide succinyltransferase): SPAR_D03570.
  alpha-D-Glucose 6-phosphate <=> beta-D-Fructose 6-phosphate (R02740, EC 5.3.1.9). Catalysed by glucose-6-phosphate isomerase: SPAR_B02950.
  L-Serine => Ammonia + Pyruvate. L-Serine <=> Pyruvate + Ammonia (R00220, EC 4.3.1.17, 4.3.1.19). Catalysed by threonine dehydratase: SPAR_E01630; L-serine/L-threonine ammonia-lyase: SPAR_C00060, SPAR_I00050.
  Formate => CO2. Formate + NAD+ <=> H+ + CO2 + NADH (R00519, EC 1.17.1.9). Catalysed by formate dehydrogenase: SPAR_O04870, SPAR_P00040.
  D-Gluconic acid => 6-Phospho-D-gluconate. ATP + D-Gluconic acid <=> ADP + 6-Phospho-D-gluconate (R01737, EC 2.7.1.12). Catalysed by gluconokinase: SPAR_D04450.
  Formaldehyde => Formate. S-Formylglutathione + H2O <=> Formate + Glutathione (R00527, EC 3.1.2.12). Catalysed by S-formylglutathione hydrolase: SPAR_J01350.
  Formaldehyde => Formate. S-(Hydroxymethyl)glutathione + NAD+ <=> S-Formylglutathione + NADH + H+ (R06983, EC 1.1.1.284). Catalysed by S-(hydroxymethyl)glutathione dehydrogenase / alcohol dehydrogenase: SPAR_D00740.

[Modules complete in this genome]
  Serine biosynthesis, glycerate-3P => serine (M00020)
  Citrate cycle, first carbon oxidation, oxaloacetate => 2-oxoglutarate (M00010)
  Citrate cycle, second carbon oxidation, 2-oxoglutarate => oxaloacetate (M00011)
  Glyoxylate cycle (M00012)
  Glycolysis, core module involving three-carbon compounds (M00002)
  Pentose phosphate pathway (Pentose phosphate cycle) (M00004)
  PRPP biosynthesis, ribose-5P => PRPP (M00005)
  Pentose phosphate pathway, oxidative phase, glucose-6P => ribulose-5P (M00006)
  Glycolysis (Embden-Meyerhof pathway), glucose => pyruvate (M00001)
  Pentose phosphate pathway, non-oxidative phase, fructose-6P => ribose-5P (M00007)
  Citrate cycle (TCA cycle, Krebs cycle) (M00009)
  Glycine cleavage system (M00621)
  Pyruvate oxidation, pyruvate => acetyl-CoA (M00307)
